One subsystem of SRR9220028.asm1 (Gibbons-Lab/2021_microbiome_course_data), a genome-scale metabolic model of an organism or community that the file does not name: 13 reactions and 11 genes.
The model file names no subsystems; reactions are grouped by the subsystem or pathway that their identifiers have in BiGG, VMH, KEGG or MetaCyc, so a group may be only a fragment of its pathway.

1. Aldehyde dehydrogenase  propanal  NAD
   H2O + Nicotinamide adenine dinucleotide + Propanal → 2 H+ + Nicotinamide adenine dinucleotide - reduced + Propionate (n-C3:0)  (cytosol)
   Genes: k141_20_96

2. Aldehyde dehydrogenase  aminoacetaldehyde  NAD
   Aminoacetaldehyde C2H5NO + H2O + Nicotinamide adenine dinucleotide → Glycine + 2 H+ + Nicotinamide adenine dinucleotide - reduced  (cytosol)
   Genes: k141_20_96

3. Arabinose reductase, EC 1.1.1.2, 1.1.1.21
   L-Arabinose + H+ + Nicotinamide adenine dinucleotide phosphate - reduced ⇌ L Arabinitol + Nicotinamide adenine dinucleotide phosphate  (cytosol)
   Genes: k141_44_122

4. Beta glucosidase  cellobiose, EC 3.2.1.21, 3.2.1.74
   Cellobiose + H2O → 2 D-Glucose  (extracellular space)
   Genes: k141_38_11 or k141_40_102

5. Beta glucosidase  methyl alpha D glucoside, EC 3.2.1.21
   H2O + Alpha Methyl D glucoside → D-Glucose + Methanol  (extracellular space)
   Genes: k141_38_11

6. Beta glucosidase, EC 3.2.1.21
   H2O + Beta Methylglucoside → D-Glucose + Methanol  (extracellular space)
   Genes: k141_38_11

7. FORAMD, EC 3.5.1.49
   Formamide + H2O → Formate + Ammonium  (cytosol)
   Genes: k141_11_31

8. Glyoxalate carboligase, EC 4.1.1.47
   2 Glyoxylate + H+ → 2 Hydroxy 3 oxopropanoate + CO2  (cytosol)
   Genes: k141_39_160

9. 2 hydroxy 3 oxopropionate reductase  NAD, EC 1.1.1.60
   (R)-Glycerate + Nicotinamide adenine dinucleotide ⇌ 2 Hydroxy 3 oxopropanoate + H+ + Nicotinamide adenine dinucleotide - reduced  (cytosol)
   Genes: k141_1_27

10. Gluconokinase, EC 2.7.1.12
   ATP + D Gluconate ⇌ 6-Phospho-D-gluconate + ADP + H+  (cytosol)
   Genes: k141_21_27

11. Maltodextrin glucosidase  dextrin
   Dextrin + 2 H2O → 2 D-Glucose  (cytosol)
   Genes: k141_20_68

12. B phosphoglucomutase, EC 5.4.2.6
   Beta D glucose 6 phosphate ⇌ Beta D Glucose 1 phosphate  (cytosol)
   Genes: k141_43_100

13. Salicin 6 phosphate glucohydrolase, EC 3.2.1.86
   H2O + Salicin 6-phosphate → 2 Hydroxymethyl phenol + D-Glucose 6-phosphate  (cytosol)
   Genes: k141_38_10 or k141_38_11 or (k141_38_10 and k141_38_11)

Genes: k141_20_96, k141_44_122, k141_38_11, k141_40_102, k141_11_31, k141_39_160, k141_21_27, k141_1_27, k141_20_68, k141_43_100, k141_38_10

Subsystem: Carbohydrates and related molecules